2-methylcitrate cycle II in an organism or community that the file does not name
Subsystem of miBC2022_Pumilibacter_muris_CLA_AA_M08-draft (thh32/MiMiC2), a genome-scale metabolic model of an organism or community that the file does not name. It holds 4 reactions and 2 genes.

1. Propanoate:CoA ligase (AMP-forming) (rxn00674_c0), EC 6.2.1.17
   ATP + CoA + Propionate → H+ + AMP + PPi + Propionyl-CoA  (cytosol)
   Genes: NODE_11_length_57146_cov_369.013037_50611_49013

2. ATP:propanoate adenylyltransferase (rxn00986_c0), EC 6.2.1.17
   ATP + Propionate → PPi + Propionyladenylate  (cytosol)
   Genes: NODE_11_length_57146_cov_369.013037_50611_49013

3. Propionyladenylate:CoA propionyltransferase (rxn00675_c0), EC 6.2.1.17
   CoA + Propionyladenylate → H+ + AMP + Propionyl-CoA  (cytosol)
   Genes: NODE_11_length_57146_cov_369.013037_50611_49013

4. (2S,3R)-3-Hydroxybutane-1,2,3-tricarboxylate hydro-lyase (rxn03061_c0), EC 4.2.1.99
   Methylisocitrate ⇌ H2O + cis-2-Methylaconitate  (cytosol)
   Genes: NODE_3_length_264418_cov_367.729160_202343_204232

Genes: NODE_11_length_57146_cov_369.013037_50611_49013, NODE_3_length_264418_cov_367.729160_202343_204232